One subsystem of Path2Models BMID000000140539, a genome-scale metabolic model of Weissella koreensis (strain KACC 15510): 1 reaction and 1 gene.
The model assigns no subsystems; reactions are grouped by the KEGG pathway of their KEGG reaction, so a group may be only a fragment of its pathway. Arrows are two-way because the pipeline did not curate directions.

1. delta2-isopentenyl-diphosphate:tRNA isopentenyltransferase, EC 2.5.1.75, 2.5.1.8
   Dimethylallyl diphosphate + polynucleotide <=> diphosphate(3-) + tRNA containing 6-isopentenyladenosine  (intracellular)
   Genes: miaA

Subsystem: Zeatin biosynthesis